AGORA2 Escherichia coli P0299917 10: genome-scale metabolic model of Escherichia coli P0299917 10 (version 2.01)
AGORA2 reconstructs the metabolism of human-associated microbes: drafts from KBase/ModelSEED refined with the DEMETER pipeline (Heinken et al. 2023, PMID 36658342).

The model has 3190 reactions, 2603 metabolites and 919 genes. Metabolites by compartment: cytosol 1495, extracellular space 554, periplasm 554.

Subsystems (reactions, genes):
- Transport, periplasmatic: 1145, 0
- Exchange/demand reaction: 576, 104
- Glycerophospholipid metabolism: 190, 28
- Drug metabolism: 184, 4
- Fatty acid synthesis: 127, 10
- Nucleotide interconversion: 77, 48
- Reactions with no subsystem: 38, 12
- Cell wall biosynthesis: 36, 22
- Arginine and proline metabolism: 35, 29
- Glycolysis/gluconeogenesis: 33, 43
- Lipopolysaccharide biosynthesis: 30, 21
- Valine, leucine, and isoleucine metabolism: 29, 29
- Ubiquinone and other terpenoid-quinone biosynthesis: 28, 17
- Pentose phosphate pathway: 28, 27
- Phenylalanine metabolism: 27, 27
- Citric acid cycle: 25, 35
- Pyruvate metabolism: 24, 37
- Folate metabolism: 24, 19
- Pyrimidine synthesis: 23, 17
- Glycine, serine, alanine, and threonine metabolism: 21, 26
- Methionine and cysteine metabolism: 20, 22
- Vitamin B12 metabolism: 20, 11
- Starch and sucrose metabolism: 20, 15
- Peptide metabolism: 18, 8
- NAD metabolism: 18, 17
- Fructose and mannose metabolism: 18, 16
- Biotin metabolism: 17, 9
- Glyoxylate and dicarboxylate metabolism: 17, 25
- Pentose and glucuronate interconversions: 16, 15
- Terpenoid backbone biosynthesis: 16, 9
- Lysine metabolism: 15, 13
- Purine catabolism: 15, 17
- Vitamin B6 metabolism: 14, 13
- Thiamine metabolism: 14, 14
- Vitamin B2 metabolism: 14, 13
- Aminosugar metabolism: 13, 14
- Purine synthesis: 13, 12
- CoA synthesis: 12, 11
- Histidine metabolism: 12, 9
- Pyrimidine catabolism: 12, 7
- Propanoate metabolism: 11, 14
- Glutamate metabolism: 11, 20
- Tryptophan metabolism: 11, 12
- Galactose metabolism: 11, 12
- Fatty acid oxidation: 10, 7
- Alanine and aspartate metabolism: 10, 13
- Butanoate metabolism: 9, 8
- Heme synthesis: 9, 8
- Glutathione metabolism: 8, 13
- Sulfur metabolism: 8, 10
- Tyrosine metabolism: 7, 9
- Urea cycle: 7, 10
- Ascorbate and aldarate metabolism: 6, 4
- Nitrogen metabolism: 6, 3
- Unassigned: 5, 3
- Nucleotide salvage pathway: 4, 4
- Others: 4, 4
- Cholesterol metabolism: 4, 3
- Bile acid metabolism: 3, 0
- Tetrahydrobiopterin metabolism: 3, 2
- Plant polysaccharide degradation: 3, 1
- Inositol phosphate metabolism: 3, 1
- ROS detoxification: 3, 7
- Aminobenzoate degradation: 2, 2
- Beta-alanine metabolism: 2, 2
- Biosynthesis of siderophore group nonribosomal peptides: 2, 2
- Nucleotide sugar metabolism: 2, 3
- tRNA Charging: 2, 2
- Carbon fixation pathways in prokaryotes: 1, 2
- Benzoate degradation: 1, 0
- Transport, extracellular: 1, 0
- Heparan sulfate degradation: 1, 1
- Miscellaneous: 1, 2
- Squalene and cholesterol synthesis: 1, 1
- Oxidative phosphorylation: 1, 1
- Lipoate metabolism: 1, 2
- Selenoamino acid metabolism: 1, 1
- Naphthalene degradation: 1, 1